A KEGG organism pathway
Organism: Campylobacter fetus subsp. venerealis cfvi03/293 (Prokaryotes > Bacteria > Campylobacterota > Campylobacter)
The steps and any description are KEGG's general ones. This genome's genes are matched to them by orthology.

## Genes
glyA (CFVI03293_1138): serine hydroxymethyltransferase [K00600; EC 2.1.2.1]
CFVI03293_0497: 5,10-methenyltetrahydrofolate synthetase [K01934; EC 6.3.3.2]

The pathway described above: Folate transport and metabolism - Campylobacter fetus subsp. venerealis cfvi03/293
KEGG pathway cfv04981
Class: Organismal Systems > Digestive system
